Organism: Homo sapiens
Category: Metabolite Pathway / Metabolic

## Summary
A triglyceride (TG, triacylglycerol, TAG, or triacylglyceride) is an ester derived from glycerol and three fatty acids. Triglycerides are the main constituents of body fat in humans and other animals, as well as vegetable fat. They are also present in the blood to enable the bidirectional transference of adipose fat and blood glucose from the liver, and are a major component of human skin oils. (Wikipedia) De novo biosynthesis of triglycerides is also known as the phosphatidic acid pathway, and it is mainly associated with the liver and adipose tissue. All membrane-localized enzymes are coloured dark green in the image. First, dihydroxyacetone phosphate (or glycerone phosphate) from glycolysis is used by the cytosolic enzyme glycerol-3-phosphate dehydrogenase [NAD(+)] to synthesize sn-glycerol 3-phosphate. Second, the mitochondrial outer membrane enzyme glycerol-3-phosphate acyltransferase esterifies an acyl-group to the sn-1 position of sn-glycerol 3-phosphate to form 1-acyl-sn-glycerol 3-phosphate (lysophosphatidic acid or LPA). The next three steps are localized to the endoplasmic reticulum membrane. The enzyme 1-acyl-sn-glycerol-3-phosphate acyltransferase converts LPA into phosphatidic acid (1,2-diacyl-sn-glycerol 3-phosphate) by esterifying an acyl-group to the sn-2 position of the glycerol backbone. Next, magnesium-dependent phosphatidate phosphatase catalyzes the conversion of phosphatidic acid into diacylglycerol. Last, the enzyme diacylglycerol O-acyltransferase synthesizes triacylglycerol from diacylglycerol and a fatty acyl-CoA.

## Reactions
1. NADH + Dihydroxyacetone phosphate + Hydrogen Ion => NAD + Glycerol 3-phosphate; catalysed by Glycerol-3-phosphate dehydrogenase [NAD(+)], cytoplasmic (GPD1)
2. Eicosanoyl-CoA + Glycerol 3-phosphate => Coenzyme A + LPA(20:0/0:0); catalysed by Glycerol-3-phosphate acyltransferase 1, mitochondrial (GPAM)
3. LPA(20:0/0:0) + Isohexadecanoyl-CoA => Coenzyme A + PA(20:0/i-16:0); catalysed by 1-acyl-sn-glycerol-3-phosphate acyltransferase alpha (AGPAT1)
4. PA(20:0/i-16:0) + Water => DG(20:0/i-16:0/0:0) + Phosphate; catalysed by Phosphatidate phosphatase LPIN1 (LPIN1)
5. DG(20:0/i-16:0/0:0) + Isoeicosanoyl-CoA => Coenzyme A + TG(20:0/i-16:0/i-20:0); catalysed by Diacylglycerol O-acyltransferase 1 (DGAT1)

## Linked pathways
Glycolysis via Dihydroxyacetone phosphate

## Proteins
Glycerol-3-phosphate acyltransferase 1, mitochondrial (GPAM, Q9HCL2); Glycerol-3-phosphate dehydrogenase [NAD(+)], cytoplasmic (GPD1, P21695); 1-acyl-sn-glycerol-3-phosphate acyltransferase alpha (AGPAT1, Q99943); Diacylglycerol O-acyltransferase 1 (DGAT1, O75907); Phosphatidate phosphatase LPIN1 (LPIN1, Q14693)

## Metabolites
Coenzyme A; DG(20:0/i-16:0/0:0); Dihydroxyacetone phosphate; Eicosanoyl-CoA; Glycerol 3-phosphate; Hydrogen Ion; Isoeicosanoyl-CoA; Isohexadecanoyl-CoA; LPA(20:0/0:0); NAD; NADH; PA(20:0/i-16:0); Phosphate; TG(20:0/i-16:0/i-20:0); Water

## References
PMID 18238778, PMID 21873652, PMID 16214399, PMID 8944226, PMID 24549054, PMID 7772607, PMID 14702039, PMID 17974005

Pathway: De Novo Triacylglycerol Biosynthesis TG(20:0/i-16:0/i-20:0) (SMP0034211, PW035113)